A KEGG organism pathway
Organism: Francisella tularensis subsp. novicida DPG 3A-IS (Prokaryotes > Bacteria > other Gammaproteobacteria > Francisella)
Derived from the reference map by orthology, which does not show that the pathway is active here.

Reactions:
- L-Methionine => S-Adenosyl-L-methionine. Orthophosphate + Diphosphate + S-Adenosyl-L-methionine <=> ATP + L-Methionine + H2O (R00177, EC 2.5.1.6). Catalysed by S-adenosylmethionine synthetase: metK (CH70_351).
- S-Adenosyl-L-methionine => S-Adenosylmethioninamine. S-Adenosyl-L-methionine + H+ <=> S-Adenosylmethioninamine + CO2 (R00178, EC 4.1.1.50). Catalysed by S-adenosylmethionine decarboxylase: speD (CH70_1537).
- S-Adenosylmethioninamine => 5'-Methylthioadenosine. S-Adenosylmethioninamine + Putrescine <=> 5'-Methylthioadenosine + Spermidine (R01920, EC 2.5.1.16). Catalysed by spermidine synthase: speE (CH70_1536).
- 5'-Methylthioadenosine => 5-Methylthio-D-ribose. 5'-Methylthioadenosine + H2O <=> Adenine + 5-Methylthio-D-ribose (R01401, EC 3.2.2.9). Catalysed by adenosylhomocysteine/aminodeoxyfutalosine nucleosidase: mtnN (CH70_1569).
- 5'-Methylthioadenosine => S-Methyl-5-thio-D-ribose 1-phosphate. 5'-Methylthioadenosine + Orthophosphate <=> Adenine + S-Methyl-5-thio-D-ribose 1-phosphate (R01402, EC 2.4.2.28). Catalysed by purine-nucleoside/S-methyl-5'-thioadenosine phosphorylase / adenosine deaminase: CH70_868.
- L-Aspartate => 4-Phospho-L-aspartate. ATP + L-Aspartate <=> ADP + 4-Phospho-L-aspartate (R00480, EC 2.7.2.4). Catalysed by aspartate kinase: CH70_173; bifunctional aspartokinase / homoserine dehydrogenase 1: CH70_1541.
- 4-Phospho-L-aspartate => L-Aspartate 4-semialdehyde. L-Aspartate 4-semialdehyde + Orthophosphate + NADP+ <=> 4-Phospho-L-aspartate + NADPH + H+ (R02291, EC 1.2.1.11). Catalysed by aspartate-semialdehyde dehydrogenase: asd (CH70_1542).
- L-Aspartate 4-semialdehyde <=> L-Homoserine. L-Homoserine + NAD+ <=> L-Aspartate 4-semialdehyde + NADH + H+ (R01773, EC 1.1.1.3). Catalysed by bifunctional aspartokinase / homoserine dehydrogenase 1: CH70_1541.
- L-Aspartate 4-semialdehyde <=> L-Homoserine. L-Homoserine + NADP+ <=> L-Aspartate 4-semialdehyde + NADPH + H+ (R01775, EC 1.1.1.3). Catalysed by bifunctional aspartokinase / homoserine dehydrogenase 1: CH70_1541.
- S-Adenosyl-L-homocysteine => S-Ribosyl-L-homocysteine. S-Adenosyl-L-homocysteine + H2O <=> S-Ribosyl-L-homocysteine + Adenine (R00194, EC 3.2.2.9). Catalysed by adenosylhomocysteine/aminodeoxyfutalosine nucleosidase: mtnN.
- 2-Oxobutanoate <=> (S)-2-Aminobutanoate. (S)-2-Aminobutanoate + 2-Oxoglutarate <=> 2-Oxobutanoate + L-Glutamate (R10991, EC 2.6.1.42). Catalysed by branched-chain amino acid aminotransferase: ilvE (CH70_67).
- (S)-2-Aminobutanoate => gamma-L-Glutamyl-L-2-aminobutyrate. ATP + L-Glutamate + (S)-2-Aminobutanoate <=> ADP + Orthophosphate + gamma-L-Glutamyl-L-2-aminobutyrate (R10993, EC 6.3.2.2). Catalysed by glutamate---cysteine ligase: gshA (CH70_1807).
- gamma-L-Glutamyl-L-2-aminobutyrate => Ophthalmate. ATP + gamma-L-Glutamyl-L-2-aminobutyrate + Glycine <=> ADP + Orthophosphate + Ophthalmate (R10994, EC 6.3.2.3). Catalysed by glutathione synthase: gshB (CH70_1218).
- 3-Sulfino-L-alanine <=> L-Alanine + Sulfur dioxide (R00863, EC 4.1.1.12). Catalysed by aspartate 4-decarboxylase: aspD (CH70_1724).
- 3-Sulfino-L-alanine => 3-Sulfinylpyruvate. 3-Sulfino-L-alanine + 2-Oxoglutarate <=> 3-Sulfinylpyruvate + L-Glutamate (R02619, EC 2.6.1.1). Catalysed by aspartate aminotransferase: CH70_179, CH70_1667, CH70_783.
- Mercaptopyruvate => Pyruvate. Mercaptopyruvate + Thioredoxin <=> Hydrogen sulfide + Pyruvate + Thioredoxin disulfide (R03105, EC 2.8.1.2). Catalysed by thiosulfate/3-mercaptopyruvate sulfurtransferase: CH70_6.
- L-Cysteine <=> Mercaptopyruvate. L-Cysteine + 2-Oxoglutarate <=> Mercaptopyruvate + Glutamate (R00896, EC 2.6.1.1). Catalysed by aspartate aminotransferase: CH70_179, CH70_1667, CH70_783.
- L-Cysteate <=> 3-Sulfopyruvate. L-Cysteate + 2-Oxoglutarate <=> 3-Sulfopyruvate + L-Glutamate (R02433, EC 2.6.1.1). Catalysed by aspartate aminotransferase: CH70_179, CH70_1667, CH70_783.
- L-Serine => Dehydroalanine. L-Serine <=> Dehydroalanine + H2O (R00590, EC 4.3.1.17). Catalysed by L-serine dehydratase: CH70_1295.
- O-Phospho-L-serine <=> 3-Phosphonooxypyruvate. O-Phospho-L-serine + 2-Oxoglutarate <=> 3-Phosphonooxypyruvate + L-Glutamate (R04173, EC 2.6.1.52). Catalysed by phosphoserine aminotransferase: CH70_1049, CH70_994.
- 3-Phosphonooxypyruvate <=> 3-Phospho-D-glycerate. 3-Phospho-D-glycerate + NAD+ <=> 3-Phosphonooxypyruvate + NADH + H+ (R01513, EC 1.1.1.95). Catalysed by D-3-phosphoglycerate dehydrogenase / 2-oxoglutarate reductase: CH70_679.
- 1-Aminocyclopropane-1-carboxylate => 2-Oxobutanoate. 1-Aminocyclopropane-1-carboxylate + H2O <=> 2-Oxobutanoate + Ammonia (R00997, EC 3.5.99.7). Catalysed by 1-aminocyclopropane-1-carboxylate deaminase: CH70_858.
- (2R)-3-Sulfolactate <=> 3-Sulfopyruvate. (2R)-3-Sulfolactate + NAD+ <=> 3-Sulfopyruvate + NADH + H+ (R07136, EC 1.1.1.37). Catalysed by malate dehydrogenase: mdh (CH70_968).

This pathway is Cysteine and methionine metabolism - Francisella tularensis subsp. novicida DPG 3A-IS.
KEGG pathway fty00270
Class: Metabolism > Amino acid metabolism
